One subsystem of KBase model GCF_001887595.1, a genome-scale metabolic model of Luteibacter rhizovicinus DSM 16549: 9 reactions and 10 genes.
The model file names no subsystems; reactions are grouped by the subsystem or pathway that their identifiers have in BiGG, VMH, KEGG or MetaCyc, so a group may be only a fragment of its pathway.

1. maltose glucohydrolase, EC 3.2.1.20
   H2O + Maltose -> 2 D-Glucose  (cytosol)
   Genes: BJI69_RS03815 and BJI69_RS10790

2. Amylomaltase (maltotetraose), EC 2.4.1.25, 2.4.1.8, 3.2.1.20
   Maltose + Maltotetraose <-> D-Glucose + Maltopentaose  (cytosol)
   Genes: BJI69_RS15705

3. Amylomaltase (maltopentaose), EC 2.4.1.25, 2.4.1.8, 3.2.1.20
   Maltose + Maltopentaose <-> D-Glucose + Maltohexaose  (cytosol)
   Genes: BJI69_RS15705

4. Amylomaltase (maltotriose), EC 2.4.1.25, 2.4.1.8, 3.2.1.20
   Maltose + Amylotriose <-> D-Glucose + Maltotetraose  (cytosol)
   Genes: BJI69_RS15705

5. Maltose alpha-D-glucosylmutase, EC 5.4.99.16
   Maltose <-> TRHL  (cytosol)
   Genes: BJI69_RS15685 and BJI69_RS10785

6. cellobiose glucohydrolase, EC 3.2.1.21
   H2O + CELB -> 2 beta-D-Glucose  (cytosol)
   Genes: (BJI69_RS07910 and BJI69_RS06575) or BJI69_RS18245

7. Trehalose-6-phosphate phosphohydrolase, EC 3.1.3.12
   H2O + Trehalose 6-phosphate -> Phosphate + TRHL  (cytosol)
   Genes: BJI69_RS03380

8. CTP:alpha-D-glucose-1-phosphate cytidylyltransferase, EC 2.7.7.33
   CTP + Glucose-1-phosphate <-> PPi + CDP-glucose  (cytosol)
   Genes: BJI69_RS11460

9. cellobiose glucohydrolase, EC 3.2.1.21, 3.2.1.74
   H2O + CELB -> 2 D-Glucose  (cytosol)
   Genes: BJI69_RS07910 and BJI69_RS06575

Subsystem: Starch and sucrose metabolism